A KEGG organism pathway
Organism: Gordonia sp. YC-JH1 (Prokaryotes > Bacteria > Actinomycetota > Gordonia) (part 8 of 8)
Derived from the reference map by orthology, which does not show that the pathway is active here.

Further reactions
* UDP-L-arabinose <=> UDP-L-arabinofuranose (R09009, EC 5.4.99.9). Catalysed by UDP-galactopyranose mutase: glf.
* sn-Glycerol 3-phosphate <=> Glycerol. sn-Glycerol 3-phosphate + H2O <=> Glycerol + Orthophosphate (R00841, EC 3.1.3.21). Catalysed by glycerol-1-phosphatase: CXX93_11560.
* sn-Glycerol 3-phosphate <=> Glycerone phosphate. sn-Glycerol 3-phosphate + NAD+ <=> Glycerone phosphate + NADH + H+ (R00842, EC 1.1.1.94). Catalysed by glycerol-3-phosphate dehydrogenase (NAD(P)+): CXX93_08975.
* sn-Glycerol 3-phosphate <=> Glycerone phosphate. sn-Glycerol 3-phosphate + NADP+ <=> Glycerone phosphate + NADPH + H+ (R00844, EC 1.1.1.94). Catalysed by glycerol-3-phosphate dehydrogenase (NAD(P)+): CXX93_08975.
* sn-Glycerol 3-phosphate <=> Glycerol. ATP + Glycerol <=> ADP + sn-Glycerol 3-phosphate (R00847, EC 2.7.1.30). Catalysed by glycerol kinase: glpK (CXX93_15980).
* sn-Glycerol 3-phosphate <=> Glycerone phosphate. sn-Glycerol 3-phosphate + FAD <=> Glycerone phosphate + FADH2 (R00848, EC 1.1.5.3). Catalysed by glycerol-3-phosphate dehydrogenase: CXX93_15975.
* N-Acetyl-D-glucosamine 6-phosphate <=> D-Glucosamine 6-phosphate. N-Acetyl-D-glucosamine 6-phosphate + H2O <=> D-Glucosamine 6-phosphate + Acetate (R02059, EC 3.5.1.25). Catalysed by N-acetylglucosamine-6-phosphate deacetylase: CXX93_02560.
* CDP-diacylglycerol <=> Phosphatidylglycerophosphate. CDP-diacylglycerol + sn-Glycerol 3-phosphate <=> CMP + Phosphatidylglycerophosphate (R01801, EC 2.7.8.5). Catalysed by CDP-diacylglycerol---glycerol-3-phosphate 3-phosphatidyltransferase: pgsA (CXX93_13910).
* CDP-diacylglycerol + Phosphatidylglycerol <=> Cardiolipin. Phosphatidylglycerol + CDP-diacylglycerol <=> Cardiolipin + CMP (R02030, EC 2.7.8.41). Catalysed by cardiolipin synthase (CMP-forming): CXX93_11870.
* D-Glucose 6-phosphate <=> D-Glucose. ATP + D-Glucose <=> ADP + D-Glucose 6-phosphate (R00299, EC 2.7.1.2). Catalysed by glucokinase: CXX93_10745.
* D-Glucose 6-phosphate <=> D-Fructose 6-phosphate (R00771, EC 5.3.1.9). Catalysed by glucose-6-phosphate isomerase: CXX93_18010.
* D-Glucose 6-phosphate <=> 1D-myo-Inositol 3-phosphate (R07324, EC 5.5.1.4). Catalysed by myo-inositol-1-phosphate synthase: CXX93_03295.
* D-Ornithine <=> D-Arginine. D-Arginine + H2O <=> D-Ornithine + Urea (R02458, EC 3.5.3.10). Catalysed by guanidinobutyrase / D-arginase: speB (CXX93_12135).
* Cys-Gly <=> Glycine + L-Cysteine. Cys-Gly + H2O <=> L-Cysteine + Glycine (R00899, EC 3.4.11.1, 3.4.11.2). Catalysed by leucyl aminopeptidase: CXX93_10585; aminopeptidase N: pepN (CXX93_14675).
* R-S-Cysteinylglycine <=> S-Substituted L-cysteine. R-S-Cysteinylglycine + H2O <=> S-Substituted L-cysteine + Glycine (R04951, EC 3.4.11.1, 3.4.11.2). Catalysed by leucyl aminopeptidase: CXX93_10585; aminopeptidase N: pepN.
* Glutathione disulfide <=> Glutathione. Hydrogen peroxide + 2 Glutathione <=> Glutathione disulfide + 2 H2O (R00274, EC 1.11.1.9). Catalysed by glutathione peroxidase: CXX93_06230.
* Nitroalkane <=> Nitrite. Ethylnitronate + Oxygen + Reduced FMN <=> Acetaldehyde + Nitrite + FMN + H2O (R00025, EC 1.13.12.16). Catalysed by nitronate monooxygenase: CXX93_15720.
* Peptide <=> L-Proline. Peptide + H2O <=> L-Proline + Peptide (R00135, EC 3.4.11.5). Catalysed by proline iminopeptidase: pip (CXX93_10445).
* L-Asparagine <=> L-Aspartate. L-Asparagine + H2O <=> L-Aspartate + Ammonia (R00485, EC 3.5.1.1). Catalysed by L-asparaginase: CXX93_10935.
* ITP <=> IMP. ITP + H2O <=> IMP + Diphosphate (R00720, EC 3.6.1.66). Catalysed by XTP/dITP diphosphohydrolase: rdgB; nucleoside triphosphate diphosphatase: CXX93_17130.
* ITP <=> IDP. ATP + IDP <=> ADP + ITP (R00722, EC 2.7.4.6). Catalysed by nucleoside-diphosphate kinase: CXX93_14555.
* Ethanol <=> Acetaldehyde. Ethanol + NAD+ <=> Acetaldehyde + NADH + H+ (R00754, EC 1.1.1.1). Catalysed by S-(hydroxymethyl)glutathione dehydrogenase / alcohol dehydrogenase: CXX93_10280; alcohol dehydrogenase, propanol-preferring: CXX93_04905.
* Dolichyl phosphate D-mannose <=> GDP-mannose + Dolichyl phosphate. GDP-mannose + Dolichyl phosphate <=> GDP + Dolichyl phosphate D-mannose (R01009, EC 2.4.1.83). Catalysed by dolichol-phosphate mannosyltransferase: CXX93_12385.
* Butanal <=> Butanoyl-CoA. Butanal + CoA + NAD+ <=> Butanoyl-CoA + NADH + H+ (R01172, EC 1.2.1.10). Catalysed by acetaldehyde dehydrogenase: CXX93_11330.
* O-Acetyl-L-homoserine <=> L-Homocysteine. O-Acetyl-L-homoserine + Hydrogen sulfide <=> L-Homocysteine + Acetate (R01287, EC 2.5.1.49). Catalysed by O-acetylhomoserine (thiol)-lyase: CXX93_16165.
* Cob(I)alamin <=> Cobamide coenzyme. ATP + Cob(I)alamin <=> Triphosphate + Cobamide coenzyme (R01492, EC 2.5.1.17). Catalysed by cob(I)alamin adenosyltransferase: CXX93_15375.
* Pyridoxal <=> Pyridoxamine. Pyridoxamine + H2O + Oxygen <=> Pyridoxal + Ammonia + Hydrogen peroxide (R01710, EC 1.4.3.5). Catalysed by pyridoxamine 5'-phosphate oxidase: pdxH.
* Pyridoxal <=> Pyridoxine. Pyridoxine + Oxygen <=> Pyridoxal + Hydrogen peroxide (R01711, EC 1.4.3.5). Catalysed by pyridoxamine 5'-phosphate oxidase: pdxH.
* (R)-S-Lactoylglutathione <=> (R)-Lactate. (R)-S-Lactoylglutathione + H2O <=> Glutathione + (R)-Lactate (R01736, EC 3.1.2.6). Catalysed by hydroxyacylglutathione hydrolase: CXX93_13180.
* O-Acetyl-L-homoserine <=> L-Homoserine. Acetyl-CoA + L-Homoserine <=> CoA + O-Acetyl-L-homoserine (R01776, EC 2.3.1.31). Catalysed by homoserine O-acetyltransferase/O-succinyltransferase: CXX93_16170; homoserine O-succinyltransferase/O-acetyltransferase: CXX93_12250.
* O-Acetyl-L-homoserine <=> L-Homocysteine. O-Acetyl-L-homoserine + Thiosulfate + Thioredoxin + H+ <=> L-Homocysteine + Sulfite + Thioredoxin disulfide + Acetate (R02026). Catalysed by cystathionine gamma-synthase: CXX93_16725; O-acetylhomoserine (thiol)-lyase: CXX93_16165.
* Imidazole-4-acetaldehyde <=> Imidazole-4-acetate. Imidazole-4-acetaldehyde + NAD+ + H2O <=> Imidazole-4-acetate + NADH + H+ (R04065, EC 1.2.1.3). Catalysed by aldehyde dehydrogenase (NAD+): CXX93_00355, CXX93_01615, CXX93_18570.
* Nicotinamide-beta-riboside <=> Nicotinamide. Nicotinamide-beta-riboside + Orthophosphate <=> Nicotinamide + alpha-D-Ribose 1-phosphate (R02294, EC 2.4.2.1). Catalysed by purine-nucleoside phosphorylase: CXX93_16020.
* Nicotinamide D-ribonucleotide <=> NAD+. NAD+ + H2O <=> AMP + Nicotinamide D-ribonucleotide (R00103, EC 3.6.1.22, 3.6.1.9). Catalysed by NAD+ diphosphatase: CXX93_07730; nucleoside triphosphate diphosphatase: CXX93_17130.
* Nicotinamide D-ribonucleotide <=> NAD+. ATP + Nicotinamide D-ribonucleotide <=> Diphosphate + NAD+ (R00137, EC 2.7.7.18). Catalysed by nicotinate-nucleotide adenylyltransferase: CXX93_09065.
* Deoxycytidine <=> Deoxyuridine. Deoxycytidine + H2O <=> Deoxyuridine + Ammonia (R02485, EC 3.5.4.5). Catalysed by cytidine deaminase: CXX93_16100.
* Deoxyuridine <=> Uracil. Deoxyuridine + Orthophosphate <=> Uracil + 2-Deoxy-D-ribose 1-phosphate (R02484, EC 2.4.2.4, 2.4.2.1). Catalysed by thymidine phosphorylase: CXX93_16095; purine-nucleoside phosphorylase: CXX93_16020.
* beta-D-Fructose 6-phosphate <=> alpha-D-Glucose 6-phosphate. alpha-D-Glucose 6-phosphate <=> beta-D-Fructose 6-phosphate (R02740, EC 5.3.1.9). Catalysed by glucose-6-phosphate isomerase: CXX93_18010.
* 2-Deoxy-D-ribose 5-phosphate <=> D-Glyceraldehyde 3-phosphate. 2-Deoxy-D-ribose 5-phosphate <=> D-Glyceraldehyde 3-phosphate + Acetaldehyde (R01066, EC 4.1.2.4). Catalysed by deoxyribose-phosphate aldolase: CXX93_06075.
* 3-Oxoacyl-[acyl-carrier protein] <=> (3R)-3-Hydroxyacyl-[acyl-carrier protein]. (3R)-3-Hydroxyacyl-[acyl-carrier protein] + NADP+ <=> 3-Oxoacyl-[acyl-carrier protein] + NADPH + H+ (R02767, EC 1.1.1.100). Catalysed by 3-oxoacyl-[acyl-carrier protein] reductase: CXX93_03635, CXX93_13645.
* UDP-N-acetylmuramoyl-L-alanine <=> UDP-N-acetylmuramoyl-L-alanyl-D-glutamate. ATP + UDP-N-acetylmuramoyl-L-alanine + D-Glutamate <=> ADP + Orthophosphate + UDP-N-acetylmuramoyl-L-alanyl-D-glutamate (R02783, EC 6.3.2.9). Catalysed by UDP-N-acetylmuramoylalanine--D-glutamate ligase: murD (CXX93_10855).
* UDP-N-acetylmuramoyl-L-alanyl-gamma-D-glutamyl-L-lysine <=> UDPMurNAc(oyl-L-Ala-D-gamma-Glu-L-Lys-D-Ala-D-Ala). ATP + UDP-N-acetylmuramoyl-L-alanyl-gamma-D-glutamyl-L-lysine + D-Alanyl-D-alanine <=> ADP + Orthophosphate + UDPMurNAc(oyl-L-Ala-D-gamma-Glu-L-Lys-D-Ala-D-Ala) (R04573, EC 6.3.2.10). Catalysed by UDP-N-acetylmuramoyl-tripeptide--D-alanyl-D-alanine ligase: CXX93_01265.
* UDPMurNAc(oyl-L-Ala-D-gamma-Glu-L-Lys-D-Ala-D-Ala) <=> MurAc(oyl-L-Ala-D-gamma-Glu-L-Lys-D-Ala-D-Ala)-diphospho-undecaprenol. UDPMurNAc(oyl-L-Ala-D-gamma-Glu-L-Lys-D-Ala-D-Ala) + di-trans,poly-cis-Undecaprenyl phosphate <=> UMP + MurAc(oyl-L-Ala-D-gamma-Glu-L-Lys-D-Ala-D-Ala)-diphospho-undecaprenol (R05629, EC 2.7.8.13). Catalysed by phospho-N-acetylmuramoyl-pentapeptide-transferase: CXX93_10850.
* MurAc(oyl-L-Ala-D-gamma-Glu-L-Lys-D-Ala-D-Ala)-diphospho-undecaprenol <=> Undecaprenyl-diphospho-N-acetylmuramoyl-(N-acetylglucosamine)-L-alanyl-gamma-D-glutamyl-L-lysyl-D-alanyl-D-alanine. MurAc(oyl-L-Ala-D-gamma-Glu-L-Lys-D-Ala-D-Ala)-diphospho-undecaprenol + UDP-N-acetyl-alpha-D-glucosamine <=> Undecaprenyl-diphospho-N-acetylmuramoyl-(N-acetylglucosamine)-L-alanyl-gamma-D-glutamyl-L-lysyl-D-alanyl-D-alanine + UDP (R05662, EC 2.4.1.227). Catalysed by UDP-N-acetylglucosamine--N-acetylmuramyl-(pentapeptide) pyrophosphoryl-undecaprenol N-acetylglucosamine transferase: murG.
* Undecaprenyl-diphospho-N-acetylmuramoyl-(N-acetylglucosamine)-L-alanyl-gamma-D-glutamyl-L-lysyl-D-alanyl-D-alanine <=> Undecaprenyl-diphospho-N-acetylmuramoyl-(N-acetylglucosamine)-L-alanyl-D-isoglutaminyl-L-lysyl-D-alanyl-D-alanine. ATP + Undecaprenyl-diphospho-N-acetylmuramoyl-(N-acetylglucosamine)-L-alanyl-gamma-D-glutamyl-L-lysyl-D-alanyl-D-alanine + Ammonia <=> ADP + Orthophosphate + Undecaprenyl-diphospho-N-acetylmuramoyl-(N-acetylglucosamine)-L-alanyl-D-isoglutaminyl-L-lysyl-D-alanyl-D-alanine (R05030, EC 6.3.5.13). Catalysed by lipid II isoglutaminyl synthase (glutamine-hydrolysing): CXX93_04290; lipid II isoglutaminyl synthase (glutamine-hydrolysing): CXX93_04295.
* XTP <=> Xanthosine 5'-phosphate. XTP + H2O <=> Xanthosine 5'-phosphate + Diphosphate (R02720, EC 3.6.1.66). Catalysed by XTP/dITP diphosphohydrolase: rdgB.
* Pantetheine <=> Pantetheine 4'-phosphate. ATP + Pantetheine <=> ADP + Pantetheine 4'-phosphate (R02971, EC 2.7.1.33). Catalysed by type I pantothenate kinase: CXX93_16635; type III pantothenate kinase: CXX93_05845.
* UDP-N-acetylmuramoyl-L-alanine <=> UDP-N-acetylmuramate. ATP + UDP-N-acetylmuramate + L-Alanine <=> ADP + Orthophosphate + UDP-N-acetylmuramoyl-L-alanine (R03193, EC 6.3.2.8). Catalysed by UDP-N-acetylmuramate--alanine ligase: CXX93_10870.
* O-Acetyl-L-homoserine <=> L-Cystathionine. O-Acetyl-L-homoserine + L-Cysteine <=> L-Cystathionine + Acetate (R03217, EC 2.5.1.48). Catalysed by cystathionine gamma-synthase: CXX93_16725.
* 4-Trimethylammoniobutanal <=> 4-Trimethylammoniobutanoate. 4-Trimethylammoniobutanal + NAD+ + H2O <=> 4-Trimethylammoniobutanoate + NADH + H+ (R03283, EC 1.2.1.3). Catalysed by aldehyde dehydrogenase (NAD+): CXX93_00355, CXX93_01615, CXX93_18570.
* 2-Carboxy-2,5-dihydro-5-oxofuran-2-acetate <=> 3-Carboxy-cis,cis-muconate (R03307, EC 5.5.1.2). Catalysed by 3-carboxy-cis,cis-muconate cycloisomerase: CXX93_01750.
* 3-Carboxy-cis,cis-muconate <=> 3,4-Dihydroxybenzoate. 3,4-Dihydroxybenzoate + Oxygen <=> 3-Carboxy-cis,cis-muconate (R01631, EC 1.13.11.3). Catalysed by protocatechuate 3,4-dioxygenase, alpha subunit: pcaG (CXX93_01755); protocatechuate 3,4-dioxygenase, beta subunit: pcaH (CXX93_01760).
* 2-Carboxy-2,5-dihydro-5-oxofuran-2-acetate <=> 2-Oxo-2,3-dihydrofuran-5-acetate. 2-Carboxy-2,5-dihydro-5-oxofuran-2-acetate <=> 2-Oxo-2,3-dihydrofuran-5-acetate + CO2 (R03470, EC 4.1.1.44). Catalysed by 4-carboxymuconolactone decarboxylase: CXX93_18585; 3-oxoadipate enol-lactonase / 4-carboxymuconolactone decarboxylase: pcaC.
* Carbamate <=> Carbamoyl phosphate. ATP + Carbamate <=> ADP + Carbamoyl phosphate (R01395, EC 6.3.5.5). Catalysed by carbamoyl-phosphate synthase large subunit: carB; carbamoyl-phosphate synthase small subunit: CXX93_13070.
* D-Allose 6-phosphate <=> D-Allulose 6-phosphate (R09030, EC 5.3.1.6). Catalysed by ribose 5-phosphate isomerase B: CXX93_14660.
* L-Selenocysteine <=> L-Alanine + Hydrogen selenide. L-Selenocysteine + Reduced acceptor <=> Hydrogen selenide + L-Alanine + Acceptor (R03599, EC 4.4.1.16). Catalysed by cysteine desulfurase / selenocysteine lyase: CXX93_12820.
* Selenophosphoric acid <=> L-Selenocysteinyl-tRNA(Sec). L-Seryl-tRNA(Sec) + Selenophosphoric acid <=> L-Selenocysteinyl-tRNA(Sec) + Orthophosphate (R08219, EC 2.9.1.1). Catalysed by L-seryl-tRNA(Ser) seleniumtransferase: CXX93_08235.
* Phylloquinone <=> Phylloquinol. Phylloquinone + NADH + H+ <=> Phylloquinol + NAD+ (R03816, EC 1.6.5.2). Catalysed by NAD(P)H dehydrogenase (quinone): CXX93_06250.
* Glutaminyl-tRNA <=> L-Glutamyl-tRNA(Gln). Glutaminyl-tRNA + L-Glutamate + Orthophosphate + ADP <=> L-Glutamyl-tRNA(Gln) + L-Glutamine + ATP + H2O (R03905, EC 6.3.5.7). Catalysed by aspartyl-tRNA(Asn)/glutamyl-tRNA(Gln) amidotransferase subunit A: CXX93_05505, CXX93_08770; aspartyl-tRNA(Asn)/glutamyl-tRNA(Gln) amidotransferase subunit B: CXX93_08805; aspartyl-tRNA(Asn)/glutamyl-tRNA(Gln) amidotransferase subunit C: CXX93_08765.
* 3-Hydroxyisovaleryl-CoA <=> 3-Methylcrotonyl-CoA. 3-Hydroxyisovaleryl-CoA <=> 3-Methylcrotonyl-CoA + H2O (R04137, EC 4.2.1.17). Catalysed by enoyl-CoA hydratase: CXX93_08625, CXX93_18950; 3-hydroxyacyl-CoA dehydrogenase / enoyl-CoA hydratase / 3-hydroxybutyryl-CoA epimerase: CXX93_04015.
* (2S,3S)-3-Hydroxy-2-methylbutanoyl-CoA <=> 2-Methylacetoacetyl-CoA. (2S,3S)-3-Hydroxy-2-methylbutanoyl-CoA + NAD+ <=> 2-Methylacetoacetyl-CoA + NADH + H+ (R04203, EC 1.1.1.35). Catalysed by 3-hydroxyacyl-CoA dehydrogenase / enoyl-CoA hydratase / 3-hydroxybutyryl-CoA epimerase: CXX93_04015.
* (2S,3S)-3-Hydroxy-2-methylbutanoyl-CoA <=> 2-Methylbut-2-enoyl-CoA. (2S,3S)-3-Hydroxy-2-methylbutanoyl-CoA <=> 2-Methylbut-2-enoyl-CoA + H2O (R04204, EC 4.2.1.17). Catalysed by enoyl-CoA hydratase: CXX93_08625, CXX93_18950; 3-hydroxyacyl-CoA dehydrogenase / enoyl-CoA hydratase / 3-hydroxybutyryl-CoA epimerase: CXX93_04015.
* 2-Methylbut-2-enoyl-CoA <=> (S)-2-Methylbutanoyl-CoA. (S)-2-Methylbutanoyl-CoA + Acceptor <=> 2-Methylbut-2-enoyl-CoA + Reduced acceptor (R03172, EC 1.3.8.5, 1.3.8.7). Catalysed by acyl-CoA dehydrogenase: CXX93_01675, CXX93_01910, CXX93_03155, CXX93_03975, CXX93_07855, CXX93_13630, CXX93_18510; short-chain 2-methylacyl-CoA dehydrogenase: CXX93_17935.
* O-1-Alk-1-enyl-2-acyl-sn-glycero-3-phosphoethanolamine <=> 1-Alkenyl-2-acylglycerol. O-1-Alk-1-enyl-2-acyl-sn-glycero-3-phosphoethanolamine + H2O <=> 1-Alkenyl-2-acylglycerol + Ethanolamine phosphate (R07381, EC 3.1.4.3). Catalysed by phospholipase C: CXX93_04165.
* Phenylpropanoate <=> cis-3-(Carboxy-ethyl)-3,5-cyclo-hexadiene-1,2-diol. Phenylpropanoate + Oxygen + NADH + H+ <=> cis-3-(Carboxy-ethyl)-3,5-cyclo-hexadiene-1,2-diol + NAD+ (R06782, EC 1.14.12.19). Catalysed by 3-phenylpropionate/trans-cinnamate dioxygenase ferredoxin reductase component: CXX93_00990, CXX93_01790, CXX93_03465, CXX93_04050.
* 5-Hydroxyindoleacetaldehyde <=> 5-Hydroxyindoleacetate. 5-Hydroxyindoleacetaldehyde + NAD+ + H2O <=> 5-Hydroxyindoleacetate + H+ + NADH (R04903, EC 1.2.1.3). Catalysed by aldehyde dehydrogenase (NAD+): CXX93_00355, CXX93_01615, CXX93_18570.
* L-Selenocysteine <=> L-Selenocystathionine. O-Phosphorylhomoserine + L-Selenocysteine <=> L-Selenocystathionine + Orthophosphate (R04944, EC 2.5.1.48). Catalysed by cystathionine gamma-synthase: CXX93_16725.
* Selenohomocysteine <=> L-Selenomethionine. Selenohomocysteine + 5-Methyltetrahydropteroyltri-L-glutamate <=> L-Selenomethionine + Tetrahydropteroyltri-L-glutamate (R09365, EC 2.1.1.13, 2.1.1.14). Catalysed by 5-methyltetrahydrofolate--homocysteine methyltransferase: metH; 5-methyltetrahydropteroyltriglutamate--homocysteine methyltransferase: CXX93_00615, CXX93_15835.
* L-Selenomethionine <=> Selenomethionyl-tRNA(Met). ATP + L-Selenomethionine + tRNA(Met) <=> AMP + Diphosphate + Selenomethionyl-tRNA(Met) (R04773, EC 6.1.1.10). Catalysed by methionyl-tRNA synthetase: CXX93_17450.
* L-Selenocysteine <=> L-Selenocystathionine. O-Succinyl-L-homoserine + L-Selenocysteine <=> L-Selenocystathionine + Succinate (R04946, EC 2.5.1.48). Catalysed by cystathionine gamma-synthase: CXX93_16725.
* trans-3-Chloroacrylic acid <=> trans-3-Chloroallyl aldehyde. trans-3-Chloroallyl aldehyde + H2O <=> trans-3-Chloroacrylic acid + 2 H+ (R05237, EC 1.2.1.3). Catalysed by aldehyde dehydrogenase (NAD+): CXX93_00355, CXX93_01615, CXX93_18570.
* trans-3-Chloroallyl aldehyde <=> trans-3-Chloro-2-propene-1-ol. trans-3-Chloro-2-propene-1-ol + NAD+ <=> trans-3-Chloroallyl aldehyde + NADH + H+ (R05233, EC 1.1.1.1). Catalysed by S-(hydroxymethyl)glutathione dehydrogenase / alcohol dehydrogenase: CXX93_10280; alcohol dehydrogenase, propanol-preferring: CXX93_04905.
* cis-3-Chloroacrylic acid <=> cis-3-Chloroallyl aldehyde. cis-3-Chloroallyl aldehyde + H2O <=> cis-3-Chloroacrylic acid + 2 H+ (R05238, EC 1.2.1.3). Catalysed by aldehyde dehydrogenase (NAD+): CXX93_00355, CXX93_01615, CXX93_18570.
* cis-3-Chloroallyl aldehyde <=> cis-3-Chloro-2-propene-1-ol. cis-3-Chloro-2-propene-1-ol + NAD+ <=> cis-3-Chloroallyl aldehyde + NADH + H+ (R05234, EC 1.1.1.1). Catalysed by S-(hydroxymethyl)glutathione dehydrogenase / alcohol dehydrogenase: CXX93_10280; alcohol dehydrogenase, propanol-preferring: CXX93_04905.
* Chloroacetic acid <=> Chloroacetaldehyde. Chloroacetaldehyde + NAD+ + H2O <=> Chloroacetic acid + NADH + H+ (R05286, EC 1.2.1.3). Catalysed by aldehyde dehydrogenase (NAD+): CXX93_00355, CXX93_01615, CXX93_18570.
* Chloroacetic acid <=> Glycolate. Chloroacetic acid + H2O <=> Glycolate + Hydrochloric acid (R05287, EC 3.8.1.2). Catalysed by 2-haloacid dehalogenase: CXX93_15500.
* Adipyl-CoA <=> 5-Carboxy-2-pentenoyl-CoA. Adipyl-CoA + FAD <=> 5-Carboxy-2-pentenoyl-CoA + FADH2 (R06943, EC 1.3.99.-). Catalysed by acyl-CoA dehydrogenase: CXX93_03645.
* 2-Chloromaleylacetate <=> 2-Maleylacetate. 2-Chloromaleylacetate + NADH <=> 2-Maleylacetate + NAD+ + Cl- (R05355, EC 1.3.1.32). Catalysed by maleylacetate reductase: CXX93_13575.
* Fluorene <=> Fluoren-9-ol. Fluorene + Oxygen + NADH + H+ <=> Fluoren-9-ol + NAD+ + H2O (R05422, EC 1.14.12.-). Catalysed by dibenzofuran dioxygenase subunit alpha: CXX93_01865; dibenzofuran dioxygenase subunit beta: CXX93_01860.
* Fluoren-9-one <=> 1-Hydro-1,1a-dihydroxy-9-fluorenone. Fluoren-9-one + Oxygen + H+ + NADH <=> 1-Hydro-1,1a-dihydroxy-9-fluorenone + NAD+ (R07799, EC 1.14.12.-). Catalysed by dibenzofuran dioxygenase subunit alpha: CXX93_01865; dibenzofuran dioxygenase subunit beta: CXX93_01860.
* Dibenzofuran <=> 2,2',3-Trihydroxybiphenyl. Dibenzofuran + Oxygen + NADH + H+ <=> 2,2',3-Trihydroxybiphenyl + NAD+ (R05434, EC 1.14.12.-). Catalysed by dibenzofuran dioxygenase subunit alpha: CXX93_01865; dibenzofuran dioxygenase subunit beta: CXX93_01860.
* Dibenzo-p-dioxin <=> 2,2',3-Trihydroxydiphenylether. Dibenzo-p-dioxin + Oxygen + NADH + H+ <=> 2,2',3-Trihydroxydiphenylether + NAD+ (R05439, EC 1.14.12.-). Catalysed by dibenzofuran dioxygenase subunit alpha: CXX93_01865; dibenzofuran dioxygenase subunit beta: CXX93_01860.
* 4-Chlorophenol <=> 4-Chlorocatechol. 4-Chlorophenol + Oxygen + NADPH + H+ <=> 4-Chlorocatechol + NADP+ + H2O (R05441, EC 1.14.13.20). Catalysed by 2,4-dichlorophenol 6-monooxygenase: CXX93_14715.
* Cobalt-precorrin 3 <=> Cobalt-precorrin 4. Cobalt-precorrin 3 + S-Adenosyl-L-methionine <=> Cobalt-precorrin 4 + S-Adenosyl-L-homocysteine (R05809, EC 2.1.1.131). Catalysed by precorrin-2 C20-methyltransferase / precorrin-3B C17-methyltransferase: CXX93_12420.
* (R)-Lipoate <=> Lipoyl-AMP. ATP + (R)-Lipoate <=> Diphosphate + Lipoyl-AMP (R07770, EC 6.3.1.20). Catalysed by lipoate---protein ligase: CXX93_09770.
* 2-Fluorobenzoate <=> 2-Fluorocyclohexadiene-cis,cis-1,2-diol-1-carboxylate. 2-Fluorobenzoate + NADH + H+ + Oxygen <=> 2-Fluorocyclohexadiene-cis,cis-1,2-diol-1-carboxylate + NAD+ (R08100, EC 1.14.12.10). Catalysed by benzoate/toluate 1,2-dioxygenase subunit alpha: benA; benzoate/toluate 1,2-dioxygenase reductase component: CXX93_01345.
* 3-Fluorobenzoate <=> 5-Fluorocyclohexadiene-cis,cis-1,2-diol-1-carboxylate. 3-Fluorobenzoate + NADH + H+ + Oxygen <=> 5-Fluorocyclohexadiene-cis,cis-1,2-diol-1-carboxylate + NAD+ (R08109, EC 1.14.12.10). Catalysed by benzoate/toluate 1,2-dioxygenase subunit alpha: benA; benzoate/toluate 1,2-dioxygenase reductase component: CXX93_01345.
* 4-Fluorocatechol <=> 3-Fluoro-cis,cis-muconate. 4-Fluorocatechol + Oxygen <=> 3-Fluoro-cis,cis-muconate (R08115, EC 1.13.11.1). Catalysed by catechol 1,2-dioxygenase: catA.
* 4-Fluorobenzoate <=> 4-Fluorocyclohexadiene-cis,cis-1,2-diol-1-carboxylate. 4-Fluorobenzoate + NADH + H+ + Oxygen <=> 4-Fluorocyclohexadiene-cis,cis-1,2-diol-1-carboxylate + NAD+ (R08110, EC 1.14.12.10). Catalysed by benzoate/toluate 1,2-dioxygenase subunit alpha: benA; benzoate/toluate 1,2-dioxygenase reductase component: CXX93_01345.
* Linamarin <=> Acetone cyanohydrin. Linamarin + H2O <=> Acetone cyanohydrin + beta-D-Glucose (R10040, EC 3.2.1.21). Catalysed by beta-glucosidase: CXX93_17330.
* Propan-2-ol <=> Acetone. Propan-2-ol + NAD+ <=> Acetone + NADH + H+ (R10703, EC 1.1.1.-). Catalysed by alcohol dehydrogenase: CXX93_01125.
* (S)-2-Aminobutanoate <=> 2-Oxobutanoate. (S)-2-Aminobutanoate + 2-Oxoglutarate <=> 2-Oxobutanoate + L-Glutamate (R10991, EC 2.6.1.42). Catalysed by branched-chain amino acid aminotransferase: CXX93_10595.
* (R)-Lipoate <=> Enzyme N6-(lipoyl)lysine. ATP + (R)-Lipoate + [Lipoyl-carrier protein]-L-lysine <=> Protein N6-(lipoyl)lysine + AMP + Diphosphate (R11143, EC 6.3.1.20). Catalysed by lipoate---protein ligase: CXX93_09770.
* (R)-Lipoate <=> Lipoylprotein. ATP + (R)-Lipoate + Glycine cleavage system H <=> Lipoylprotein + AMP + Diphosphate (R12433, EC 6.3.1.20). Catalysed by lipoate---protein ligase: CXX93_09770.
* Dihydrolipoate <=> Dihydrolipoyl-AMP. ATP + Dihydrolipoate <=> Dihydrolipoyl-AMP + Diphosphate (R12434). Catalysed by lipoate---protein ligase: CXX93_09770.
* Bilirubin <=> Biliverdin. Bilirubin + Oxidised coenzyme F420-(gamma-Glu)n <=> Biliverdin + Reduced coenzyme F420-(gamma-Glu)n (R12481, EC 1.3.98.-). Catalysed by F420H(2)-dependent biliverdin reductase: CXX93_12445.
* Daidzin <=> Daidzein. Daidzin + H2O <=> Daidzein + beta-D-Glucose (R13051, EC 3.2.1.21). Catalysed by beta-glucosidase: CXX93_17330.

Other genes on the map
* CXX93_00530: nuclear transport factor 2 family protein [K01822; EC 5.3.3.1]
* CXX93_03165: steroid delta-isomerase [K01822; EC 5.3.3.1]
* atpB (CXX93_15420): ATP synthase F0 subunit [K02108]
* atpE (CXX93_15415): ATP synthase F0 subunit [K02110]
* CXX93_15400: F0F1 ATP synthase subunit alpha [K02111; EC 7.1.2.2, 7.2.2.1]
* CXX93_15405: F0F1 ATP synthase subunit delta [K02113]
* CXX93_15385: F0F1 ATP synthase subunit epsilon [K02114]
* CXX93_15395: F0F1 ATP synthase subunit gamma [K02115]
* ctaD (CXX93_08590): cytochrome c oxidase subunit I [K02274; EC 7.1.1.9]
* CXX93_10665: heme-copper oxidase subunit III [K02276; EC 7.1.1.9]
* nagB (CXX93_16220): glucosamine-6-phosphate deaminase [K02564; EC 3.5.99.6]
* CXX93_10840: penicillin-binding protein 2 [K03587; EC 3.4.16.4]
* CXX93_08050: dehydrogenase [K03885; EC 1.6.5.9]
* CXX93_11955: NAD(P)/FAD-dependent oxidoreductase [K03885; EC 1.6.5.9]
* CXX93_10650: cytochrome bc complex cytochrome b subunit [K03891; EC 7.1.1.8]
* CXX93_02760: penicillin-binding protein 2 [K05364]
* CXX93_16125: peptidase S11 [K07258; EC 3.4.16.4]
* dacB (CXX93_05765): D-alanyl-D-alanine carboxypeptidase/D-alanyl-D-alanine-endopeptidase [K07259; EC 3.4.16.4, 3.4.21.-]
* CXX93_11780: hypothetical protein [K07260; EC 3.4.17.14]
* CXX93_02025: arabinofuranosyltransferase [K13686; EC 2.4.2.46]
* CXX93_02150: hypothetical protein [K13687; EC 2.4.2.-]
* CXX93_07535: acyl-CoA desaturase [K22769; EC 1.14.19.-]
* CXX93_07540: acyl-CoA desaturase [K22769; EC 1.14.19.-]
* CXX93_17040: acyl-CoA desaturase [K22769; EC 1.14.19.-]
* CXX93_07530: ferredoxin reductase [K22770]
* CXX93_17035: ferredoxin reductase [K22770]
* CXX93_10640: cytochrome c oxidase subunit 4 [K27109; EC 7.1.1.9]
* CXX93_15685: LytR family transcriptional regulator [K27775]

The pathway described above: Metabolic pathways - Gordonia sp. YC-JH1
KEGG pathway goc01100

Modules complete in this genome
* Valine/isoleucine biosynthesis, pyruvate => valine / 2-oxobutanoate => isoleucine (M00019)
* Serine biosynthesis, glycerate-3P => serine (M00020)
* Cysteine biosynthesis, serine => cysteine (M00021)
* Shikimate pathway, phosphoenolpyruvate + erythrose-4P => chorismate (M00022)
* Tetrahydrofolate biosynthesis, GTP => THF (M00126)
* Histidine biosynthesis, PRPP => histidine (M00026)
* Ornithine biosynthesis, glutamate => ornithine (M00028)
* De novo purine biosynthesis, PRPP + glutamine => IMP (M00048)
* Adenine ribonucleotide biosynthesis, IMP => ADP,ATP (M00049)
* Guanine ribonucleotide biosynthesis, IMP => GDP,GTP (M00050)
* Pyrimidine ribonucleotide biosynthesis, UMP => UDP/UTP,CDP/CTP (M00052)
* Ectoine biosynthesis, aspartate => ectoine (M00033)
* Deoxyribonucleotide biosynthesis, ADP/GDP/CDP/UDP => dATP/dGTP/dCTP/dUTP (M00053)
* beta-Oxidation, acyl-CoA synthesis (M00086)
* NADH:quinone oxidoreductase, prokaryotes (M00144)
* Succinate dehydrogenase, prokaryotes (M00149)
* Citrate cycle, first carbon oxidation, oxaloacetate => 2-oxoglutarate (M00010)
* Citrate cycle, second carbon oxidation, 2-oxoglutarate => oxaloacetate (M00011)
* Glycolysis, core module involving three-carbon compounds (M00002)
* Gluconeogenesis, oxaloacetate => fructose-6P (M00003)
* PRPP biosynthesis, ribose-5P => PRPP (M00005)
* Glycolysis (Embden-Meyerhof pathway), glucose => pyruvate (M00001)
* NAD biosynthesis, aspartate => quinolinate => NAD (M00115)
* Pentose phosphate pathway, non-oxidative phase, fructose-6P => ribose-5P (M00007)
* Citrate cycle (TCA cycle, Krebs cycle) (M00009)
* Proline biosynthesis, glutamate => proline (M00015)
* Lysine biosynthesis, succinyl-DAP pathway, aspartate => lysine (M00016)
* Threonine biosynthesis, aspartate => homoserine => threonine (M00018)
* Biotin biosynthesis, pimeloyl-ACP/CoA => biotin (M00123)
* Lycopene biosynthesis, geranylgeranyl-PP => lycopene (M00097)
* Propanoyl-CoA metabolism, propanoyl-CoA => succinyl-CoA (M00741)
* Assimilatory sulfate reduction, sulfate => H2S (M00176)
* Cytochrome bc1 complex respiratory unit (M00151)
* Cytochrome c oxidase, prokaryotes (M00155)
* UDP-Glc biosynthesis, Glc => UDP-Glc (M00549)
* Glycine cleavage system (M00621)
* Isoleucine biosynthesis, threonine => 2-oxobutanoate => isoleucine (M00570)
* Phosphate acetyltransferase-acetate kinase pathway, acetyl-CoA => acetate (M00579)
* Leucine biosynthesis, 2-oxoisovalerate => 2-oxoisocaproate (M00432)
* Pyruvate oxidation, pyruvate => acetyl-CoA (M00307)
* beta-Oxidation (M00087)
* Phosphatidylethanolamine (PE) biosynthesis, PA => PS => PE (M00093)
* Arginine biosynthesis, ornithine => arginine (M00844)
* Siroheme biosynthesis, glutamyl-tRNA => siroheme (M00846)
* dTDP-L-Rha biosynthesis, Glc-1P => dTDP-L-Rha (M00793)
* Glycogen biosynthesis, glucose-1P => glycogen/starch (M00854)
* Lipoic acid biosynthesis, plants and bacteria, octanoyl-ACP => dihydrolipoyl-E2/H (M00881)
* Pyrimidine deoxyribonucleotide biosynthesis, UDP => dTTP (M00938)
* Proline degradation, proline => glutamate (M00970)
* Heme biosynthesis, bacteria, glutamyl-tRNA => coproporphyrin III => heme (M00926)
* Galactofuranan biosynthesis, decaprenyl phosphate + UDP-GlcNAc (+ dTDP-Rha/UDP-Galf) => GL-5 (M00888)
* Mycolic acid biosynthesis, meromycolic acid + alpha-carboxyacyl-CoA + trehalose => TMM => TDM/mAGP/GMM (M00887)
* UDP-Galf biosynthesis, UDP-Glc => UDP-Galf (M01004)
* Methylcitrate cycle (M00982)
* GDP-Man biosynthesis, Fru-6P => GDP-Man (M01000)

Related pathways
* Glycolysis / Gluconeogenesis; Citrate cycle (TCA cycle); Pentose phosphate pathway; Pentose and glucuronate interconversions; Fructose and mannose metabolism; Galactose metabolism; Fatty acid biosynthesis; Fatty acid degradation; Steroid biosynthesis; Secondary bile acid biosynthesis; Ubiquinone and other terpenoid-quinone biosynthesis; Oxidative phosphorylation; Arginine biosynthesis; Purine metabolism; Pyrimidine metabolism; Alanine, aspartate and glutamate metabolism; Glycine, serine and threonine metabolism; Monobactam biosynthesis; Cysteine and methionine metabolism; Valine, leucine and isoleucine degradation; Valine, leucine and isoleucine biosynthesis; Lysine biosynthesis; Lysine degradation; Arginine and proline metabolism; Carbapenem biosynthesis; Histidine metabolism; Tyrosine metabolism; Phenylalanine metabolism; Chlorocyclohexane and chlorobenzene degradation; Benzoate degradation; Fluorobenzoate degradation; Tryptophan metabolism; Phenylalanine, tyrosine and tryptophan biosynthesis; Novobiocin biosynthesis; beta-Alanine metabolism; Taurine and hypotaurine metabolism; Selenocompound metabolism; Cyanoamino acid metabolism; D-Amino acid metabolism; Glutathione metabolism; Starch and sucrose metabolism; Other types of O-glycan biosynthesis; Mannose type O-glycan biosynthesis; Amino sugar and nucleotide sugar metabolism; Streptomycin biosynthesis; Polyketide sugar unit biosynthesis; Acarbose and validamycin biosynthesis; O-Antigen nucleotide sugar biosynthesis; O-Antigen repeat unit biosynthesis; Exopolysaccharide biosynthesis; Peptidoglycan biosynthesis; Teichoic acid biosynthesis; Glycerolipid metabolism; Inositol phosphate metabolism; Glycerophospholipid metabolism; alpha-Linolenic acid metabolism; Sphingolipid metabolism; Pyruvate metabolism; Dioxin degradation; Xylene degradation; Toluene degradation; Polycyclic aromatic hydrocarbon degradation; Chloroalkane and chloroalkene degradation; Naphthalene degradation; Aminobenzoate degradation; Glyoxylate and dicarboxylate metabolism; Propanoate metabolism; Styrene degradation; Butanoate metabolism; C5-Branched dibasic acid metabolism; One carbon pool by folate; Methane metabolism; Carbon fixation by Calvin cycle; Other carbon fixation pathways; Thiamine metabolism; Riboflavin metabolism; Vitamin B6 metabolism; Nicotinate and nicotinamide metabolism; Pantothenate and CoA biosynthesis; Biotin metabolism; Lipoic acid metabolism; Folate biosynthesis; Porphyrin metabolism; Terpenoid backbone biosynthesis; Limonene degradation; Carotenoid biosynthesis; Pinene, camphor and geraniol degradation; Nitrogen metabolism; Sulfur metabolism; Caprolactam degradation; Degradation of flavonoids; Steroid degradation; Biosynthesis of various plant secondary metabolites; Biosynthesis of unsaturated fatty acids; Biosynthesis of siderophore group nonribosomal peptides
